One subsystem of AGORA2 Enterococcus faecalis B4259, a genome-scale metabolic model of Enterococcus faecalis B4259, version 2.01: 3 reactions and 2 genes.

1. Phosphoglycolate Phosphatase, EC 3.1.3.18
   2-phosphonatoglycolate(3-) + H2O => glycolate + phosphate  (cytosol)
   Genes: SQC_RS16965
   MetaNetX MNXR4193

2. tartronate semialdehyde reductase irreversible
   2-Hydroxy-3-oxopropanoate + H+ + NADH => D-glycerate + NAD+  (cytosol)
   Genes: SQC_RS16795

3. tartronate semialdehyde reductase, NADP, EC 1.1.1.60
   2-Hydroxy-3-oxopropanoate + H+ + NADPH <=> D-glycerate + NADP+  (cytosol)
   Genes: SQC_RS16795
   MetaNetX MNXR6034

Subsystem: Glyoxylate and dicarboxylate metabolism